One subsystem of 153 (SBRG/bigg_models), a genome-scale metabolic model of an organism or community that the file does not name: 11 reactions and 29 genes.

reaction | equation | compartment | EC | gene rule | PMID
Acetate kinase | Acetate + ATP <=> Acetyl phosphate + ADP | cytosol | 2.7.2.1, 2.7.2.15 | ETEC_3383 or ETEC_2431 or ETEC_1882 | -
Phosphotransacetylase | Phosphate + Acetyl-CoA <=> Acetyl phosphate + CoA | cytosol | 2.3.1.8 | ETEC_2432 or ETEC_2562 | -
Acetyl-CoA synthetase | CoA + ATP + Acetate => Diphosphate + AMP + Acetyl-CoA | cytosol | 6.2.1.1 | ETEC_4379 | -
Acetaldehyde dehydrogenase (acetylating) | NAD+ + CoA + Acetaldehyde <=> NADH + H+ + Acetyl-CoA | cytosol | 1.2.1.10 | ETEC_0407 or ETEC_1343 | -
Pyruvate synthase | Pyruvate + 2 flavodoxin semi oxidized + CoA <=> CO2 + 2 Flavodoxin reduced + H+ + Acetyl-CoA | cytosol | - | (ETEC_0701 and ETEC_1452) or (ETEC_3088 and ETEC_1452) | -
Alcohol dehydrogenase (ethanol) | NAD+ + Ethanol <=> H+ + NADH + Acetaldehyde | cytosol | 1.1.1.1, 1.1.1.71 | ETEC_1548 or ETEC_1343 or ETEC_0412 | -
D-lactate dehydrogenase | NAD+ + D-Lactate <=> Pyruvate + H+ + NADH | cytosol | 1.1.1.28 | ETEC_2269 or ETEC_1455 | -
Pyruvate formate lyase | Pyruvate + CoA => Acetyl-CoA + Formate | cytosol | 2.3.1.54 | (ETEC_0970 and ETEC_0971) or (ETEC_0970 and ETEC_3382) or (ETEC_4219 and ETEC_4220) or ((ETEC_0970 and ETEC_0971) and ETEC_2792) | -
Formate-hydrogen lyase | H+ + Formate => CO2 + H2 | cytosol | - | ETEC_4389 and ETEC_2910 and ETEC_2911 and ETEC_2592 and ETEC_2913 and ETEC_2914 and ETEC_2915 | - Closed in the default model.
Pyruvate flavodoxin oxidoreductase | Pyruvate + H+ + flavodoxin-oxidized + CoA => CO2 + flavodoxin-reduced + Acetyl-CoA | cytosol | 1.2.7.-, 1.2.7.1 | (ETEC_0701 and ETEC_1452) or (ETEC_3088 and ETEC_1452) | -
Oxaloacetate decarboxylase | H+ + Oxaloacetate => CO2 + Pyruvate | cytosol | 1.1.1.38, 1.1.1.40, 4.1.1.3 | ETEC_1883 | -

Genes: ETEC_0407, ETEC_1343, ETEC_3383, ETEC_2431, ETEC_1882, ETEC_4379, ETEC_1548, ETEC_0412, ETEC_4389, ETEC_2910, ETEC_2911, ETEC_2592, ETEC_2913, ETEC_2914, ETEC_2915, ETEC_2269, ETEC_1455, ETEC_1883, ETEC_0970, ETEC_0971, ETEC_3382, ETEC_4219, ETEC_4220, ETEC_2792, ETEC_0701, ETEC_1452, ETEC_3088, ETEC_2432, ETEC_2562

Subsystem: Pyruvate Metabolism